One subsystem of Cetobacterium_A_sp__NWS_MAG_00009__testmultiplegenomes_RAST_fbamodel_SEED_model (TheMEMOLab/SalmonMicrobialGenomeAtlas_SMGA), a genome-scale metabolic model of an organism or community that the file does not name: 4 reactions and 3 genes.
The model file names no subsystems; reactions are grouped by the subsystem or pathway that their identifiers have in BiGG, VMH, KEGG or MetaCyc, so a group may be only a fragment of its pathway.

1. RXN-11481, EC 4.2.1.59
   3-hydroxypimeloyl-ACP-methyl-esters => H2O + Enoylpimeloyl-ACP-methyl-esters  (cytosol_0)
   Genes: Cetobacterium_A_sp._NWS_MAG_00009__testmultiplegenomes.RAST.CDS.268

2. 3 oxo glutaryl acp methyl ester synthase
   Malonyl-acyl-carrierprotein- + Malonyl-acp-methyl-ester <=> CO2 + ACP + 3-Ketoglutaryl-ACP-methyl-ester  (cytosol_0)
   Genes: Cetobacterium_A_sp._NWS_MAG_00009__testmultiplegenomes.RAST.CDS.332

3. RXN-11477, EC 4.2.1.59
   3-Hydroxyglutaryl-ACP-methyl-ester => H2O + Enoylglutaryl-ACP-methyl-esters  (cytosol_0)
   Genes: Cetobacterium_A_sp._NWS_MAG_00009__testmultiplegenomes.RAST.CDS.268

4. biotin synthase, EC 2.8.1.6
   2 S-Adenosyl-L-methionine + L-Cysteine + Dethiobiotin => L-Alanine + 2 L-Methionine + BIOT + 2 5'-Deoxyadenosine  (cytosol_0)
   Genes: Cetobacterium_A_sp._NWS_MAG_00009__testmultiplegenomes.RAST.CDS.861

Subsystem: biotin biosynthesis I